gapfilled (petemeng/metagenomics-best-practices): Glyoxylate Metabolism
Organism: an organism or community that the file does not name
5 reactions and 6 genes.
The model file names no subsystems; reactions are grouped by the subsystem or pathway that their identifiers have in BiGG, VMH, KEGG or MetaCyc, so a group may be only a fragment of its pathway.

- L 4 Hydroxyglutamate semialdehyde + H2O + NAD+ ⇌ L erythro 4 Hydroxyglutamate + 2 H+ + NADH in the cytosol. 4HGLSD (EC 1.2.1.88), encoded by SGB_021__k141_15625_26.
- Dehydroglycine + H2O + H+ → Glyoxylate + Ammonium in the cytosol. Dehydroglycine Hydratase, spontaneous (no gene).
- Glyoxylate + H+ + NADH → Glycolate + NAD+ in the cytosol. Glycolate dehydrogenase (NAD) (EC 1.1.1.26, 1.1.1.29, 1.1.1.79), encoded by (SGB_021__k141_52569_5 and SGB_021__k141_52569_6) or (SGB_021__k141_52569_4 and SGB_021__k141_52569_5 and SGB_021__k141_52569_6).
- Glyoxylate + H+ + NADPH → Glycolate + NADP+ in the cytosol. Glycolate dehydrogenase (NADP) (EC 1.1.1.79), encoded by SGB_021__k141_18500_5.
- ATP + (R)-Glycerate → 3-Phospho-D-glycerate + ADP + H+ in the cytosol. Glycerate kinase (EC 2.7.1.31), encoded by SGB_021__k141_46679_35.